One subsystem of AGORA2 Salmonella enterica subsp enterica serovar Stanley str 06 0538, a genome-scale metabolic model of Salmonella enterica subsp enterica serovar Stanley str 06 0538, version 2.01: 3 reactions and 2 genes.

reaction | equation | compartment | EC | gene rule | PMID
3-Hydroxy-OPC4-CoA :NAD+ Oxidoreductase | 3-Hydroxy-OPC4-CoA + NAD+ <=> 3-Oxo-OPC4-CoA + H+ + NADH | cytosol | - | L096_RS0103345 or L096_RS0119205 | -
3-Hydroxy-OPC6-CoA:NAD+ Oxidoreductase | 3-Hydroxy-OPC6-CoA + NAD+ <=> 3-Oxo-OPC6-CoA + H+ + NADH | cytosol | - | L096_RS0119205 or L096_RS0103345 | -
3-Hydroxy-OPC8-CoA:NAD+ Oxidoreductase | 3-Hydroxy-OPC8-CoA + NAD+ <=> 3-Oxo-OPC8-CoA + H+ + NADH | cytosol | - | L096_RS0103345 or L096_RS0119205 | -

Genes: L096_RS0103345, L096_RS0119205

Subsystem: Fatty acid biosynthesis